# Cardiolipin Biosynthesis CL(14:0/14:0/i-21:0/22:0) (SMP0273717)

Organism: Mus musculus
Category: Metabolite Pathway / Metabolic

## Summary
Cardiolipin (CL) is an important component of the inner mitochondrial membrane where it constitutes about 20% of the total lipid composition. It is essential for the optimal function of numerous enzymes that are involved in mitochondrial energy metabolism (Wikipedia). Cardiolipin biosynthesis occurs mainly in the mitochondria, but there also exists an alternative synthesis route for CDP-diacylglycerol that takes place in the endoplasmic reticulum. This second route may supplement this pathway. All membrane-localized enzymes are coloured dark green in the image. First, dihydroxyacetone phosphate (or glycerone phosphate) from glycolysis is used by the cytosolic enzyme glycerol-3-phosphate dehydrogenase [NAD(+)] to synthesize sn-glycerol 3-phosphate. Second, the mitochondrial outer membrane enzyme glycerol-3-phosphate acyltransferase esterifies an acyl-group to the sn-1 position of sn-glycerol 3-phosphate to form 1-acyl-sn-glycerol 3-phosphate (lysophosphatidic acid or LPA). Third, the enzyme 1-acyl-sn-glycerol-3-phosphate acyltransferase converts LPA into phosphatidic acid (PA or 1,2-diacyl-sn-glycerol 3-phosphate) by esterifying an acyl-group to the sn-2 position of the glycerol backbone. PA is then transferred to the inner mitochondrial membrane to continue cardiolipin synthesis. Fourth, magnesium-dependent phosphatidate cytidylyltransferase catalyzes the conversion of PA into CDP-diacylglycerol. Fifth, CDP-diacylglycerol--glycerol-3-phosphate 3-phosphatidyltransferase synthesizes phosphatidylglycerophosphate (PGP). Sixth, phosphatidylglycerophosphatase and protein-tyrosine phosphatase dephosphorylates PGP to form phosphatidylglycerol (PG). Last, cardiolipin synthase catalyzes the synthesis of cardiolipin by transferring a phosphatidyl group from a second CDP-diacylglycerol to PG. It requires a divalent metal cation cofactor.

## References
PMID 3027100, PMID 3755721, PMID 3015943, PMID 1721057, PMID 16682971, PMID 16141072